One subsystem of Lactobacillus pentosus strain SLC13 (Tjmoutinho/Lactobacillus), a genome-scale metabolic model of Lactiplantibacillus pentosus: 18 reactions and 5 genes.
The model file names no subsystems; reactions are grouped by the subsystem or pathway that their identifiers have in BiGG, VMH, KEGG or MetaCyc, so a group may be only a fragment of its pathway.

- H2O + Pheophorbide a <=> CO2 + Methanol + Pyropheophorbide a in the cytosol. pheophorbide-a hydrolase (decarboxylating) (EC 3.1.1.82), encoded by 1589_._15_._peg_._1822.
- ATP + L-Glutamate + tRNA-Glu => PPi + AMP + H+ + L-Glutamyl-tRNA-Glu in the cytosol. L-Glutamate:tRNA(Glu) ligase (AMP-forming) (EC 6.1.1.17, 6.1.1.24), encoded by 1589_._15_._peg_._1107.
- 2 H+ + Cobalt-precorrin 8 <=> Cobyrinate in the cytosol. precorrin-8X methylmutase (EC 5.4.1.2, 5.4.99.60), encoded by 1589_._15_._peg_._1009.
- 3 H+ + Precorrin 8 <=> Hydrogenobyrinate in the cytosol. Precorrin 8X 11,12-methylmutase (EC 5.4.1.2, 5.4.99.61), encoded by 1589_._15_._peg_._1009.
- Protoporphyrin + Fe2+ <=> Heme + 2 H+ in the cytosol. protoheme ferro-lyase (protoporphyrin-forming) (EC 4.99.1.1), encoded by 1589_._15_._peg_._511.
- Nicotinate ribonucleotide + Dimethylbenzimidazole => H+ + Niacin + alpha-Ribazole 5'-phosphate in the cytosol. Nicotinate-nucleotide:dimethylbenzimidazole phospho-D-ribosyltransferase (EC 2.4.2.21), no gene assigned.
- H2O + alpha-Ribazole 5'-phosphate => Phosphate + alpha-Ribazole in the cytosol. alpha-ribazole 5-phosphate phosphatase (EC 3.1.3.73), no gene assigned.
- alpha-Ribazole + Adenosylcobinamide-GDP => H+ + GMP + Calomide in the cytosol. Adenosylcobalamin 5'-phosphate synthase (EC 2.7.8.26), no gene assigned.
- 6 H2O + 2 Protoporphyrin => 3 O2 + 2 ProtoporphyrinogenIX in the cytosol. Protoporphyrinogen-IX:oxygen oxidoreductase (EC 1.3.3.4), no gene assigned.
- 2 H2O + 2 CO2 + ProtoporphyrinogenIX => O2 + 2 H+ + CoproporphyrinogenIII in the cytosol. Coproporphyrinogen:oxygen oxidoreductase(decarboxylating) (EC 1.3.3.3), no gene assigned.
- 4 CO2 + CoproporphyrinogenIII => 4 H+ + UroporphyrinogenIII in the cytosol. Uroporphyrinogen-III carboxy-lyase (EC 4.1.1.37), no gene assigned.
- 2 S-Adenosyl-L-methionine + UroporphyrinogenIII => 2 S-Adenosyl-homocysteine + H+ + Precorrin 2 in the cytosol. S-Adenosyl-L-methionine:uroporphyrin-III C-methyltransferase (EC 2.1.1.107), no gene assigned.
- NAD + Precorrin 2 => NADH + 2 H+ + Sirohydrochlorin in the cytosol. S-Adenosyl-L-methionine:uroporphyrin-III C-methyltransferase (EC 1.3.1.76), no gene assigned.
- Sirohydrochlorin + Fe2+ => 2 H+ + Siroheme in the cytosol. S-Adenosyl-L-methionine:uroporphyrin-III C-methyltransferase (EC 4.99.1.4), no gene assigned.
- ATP + H+ + Cobinamide => Triphosphate + Adenosyl cobinamide in the cytosol. ATP:cobinamide Cobeta-adenosyltransferase (EC 2.5.1.17), no gene assigned.
- ATP + Adenosyl cobinamide <=> ADP + H+ + Adenosyl cobinamide phosphate in the cytosol. Adenosyl cobinamide kinase (EC 2.7.1.156), encoded by 1589_._15_._peg_._1782.
- GTP + Adenosyl cobinamide <=> GDP + H+ + Adenosyl cobinamide phosphate in the cytosol. rxn04413 (EC 2.7.1.156), encoded by 1589_._15_._peg_._1782.
- GTP + Adenosyl cobinamide phosphate => PPi + H+ + Adenosylcobinamide-GDP in the cytosol. Adenosyl cobinamide phosphate guanyltransferase (EC 2.7.7.62), no gene assigned.

Genes: 1589_._15_._peg_._1822, 1589_._15_._peg_._1107, 1589_._15_._peg_._1782, 1589_._15_._peg_._1009, 1589_._15_._peg_._511

Subsystem: Porphyrin and chlorophyll metabolism